One subsystem of EMBL GEMs Helicobacter pylori 26695, a genome-scale metabolic model of Helicobacter pylori 26695: 3 reactions.
The model file names no subsystems; reactions are grouped by the subsystem or pathway that their identifiers have in BiGG, VMH, KEGG or MetaCyc, so a group may be only a fragment of its pathway.

1. Palmitoyl CoA desaturase  n C160CoA   n C161CoA, EC 1.14.19.1
   H+ + NADPH + O2 + Palmitoyl-CoA (n-C16:0CoA) → 2 H2O + Hexadecenoyl-CoA (n-C16:1CoA) + NADP+  (cytosol)

2. Stearoyl CoA desaturase  n C180CoA   n C181CoA, EC 1.14.19.1
   H+ + NADPH + O2 + Stearoyl-CoA (n-C18:0CoA) → 2 H2O + NADP+ + Octadecenoyl-CoA (n-C18:1CoA)  (cytosol)

3. Fatty acid oxidation (octadecanoate)
   ATP + 9 CoA + 8 FAD + 8 H2O + 8 NAD+ + Octadecanoate (n-C18:0) → 9 Acetyl-CoA + AMP + 8 FADH2 + 8 H+ + 8 NADH + Diphosphate  (cytosol)

Subsystem: Fatty Acid Metabolism